AGORA2 Collinsella ihuae GD8: Purine catabolism
Organism: Collinsella ihuae GD8
6 reactions and 13 genes.

reaction | equation | compartment | EC | gene rule | PMID
ADNUC: adenosine hydrolase | Adenosine + H2O -> Adenine + D-ribose | cytosol | 3.2.2.8 | BN3789_RS03055 | -
GUAD: Guanine Deaminase | Guanine + H2O + H+ -> Ammonium + Xanthine | cytosol | 3.5.4.3 | BN3789_RS03375 or BN3789_RS01980 | -
XPPT: xanthine phosphoribosyltransferase | 5-Phospho-alpha-D-ribose 1-diphosphate + Xanthine -> Diphosphate + Xanthosine 5-phosphate | cytosol | 2.4.2.22, 2.4.2.8 | BN3789_RS08565 | -
r0502: Xanthine:NAD+ Oxidoreductase | H2O + NAD+ + Xanthine -> H+ + NADH + Urate | cytosol | 1.17.1.4 | (BN3789_RS01995 or BN3789_RS08290 or BN3789_RS01960) and BN3789_RS02000 and (BN3789_RS02005 or BN3789_RS01960) | -
NTD11: 5-Nucleotidase (IMP) | H2O + IMP -> Inosine + phosphate | cytosol | 3.1.3.5, 3.1.3.99 | (BN3789_RS10445 or BN3789_RS11930) or BN3789_RS05800 | -
r0119: Guanosine 5-Triphosphate Pyrophosphohydrolase | GTP + H2O -> GMP + H+ + Diphosphate | cytosol | 3.6.1.19 | BN3789_RS05785 | -